Generated by homology with MetaCyc database (JunGeng/Microbiota-D3): superpathway of adenosylcobalamin salvage from cobinamide II
Organism: Mitsuokella multacida DSM 20544
3 reactions and 3 genes.

- 5,6-dimethylbenzimidazole + beta-nicotinate D-ribonucleotide -> alpha-ribazole 5'-phosphate + nicotinate + H+ in the system. nicotinate D-ribonucleotide:5,6-dimethylbenzimidazole phospho-D-ribosyltransferase;nicotinate-nucleotide--dimethylbenzimidazole phosphoribosyltransferase (EC 2.4.2.21), encoded by cobT.
- ATP + adenosylcobyrate + (R)-1-amino-2-propanol O-2-phosphate -> adenosyl-cobinamide phosphate + ADP + H+ + phosphate in the system. adenosylcobinamide-phosphate synthase (EC 6.3.1.10), encoded by cbiB.
- adenosyl-cobinamide phosphate + GTP + H+ -> adenosylcobinamide-GDP + diphosphate in the system. adenosylcobinamide-phosphate guanylyltransferase;GTP:adenosylcobinamide-phosphate guanylyltransferase;cobinamide phosphate guanylyltransferase (EC 2.7.7.62), encoded by cobU.